One subsystem of Path2Models BMID000000140627, a genome-scale metabolic model of Buchnera aphidicola str. Ua (Uroleucon ambrosiae): 1 reaction and 1 gene.
The model assigns no subsystems; reactions are grouped by the KEGG pathway of their KEGG reaction, so a group may be only a fragment of its pathway. Arrows are two-way because the pipeline did not curate directions.

1. D-alanine:D-alanine ligase (ADP-forming), EC 6.3.2.4
   H(+) + D-alanyl-D-alanine + ADP + phosphate <=> 2 D-alanine zwitterion + ATP  (intracellular)
   Genes: BUAMB_197

Subsystem: D-Alanine metabolism